One subsystem of AGORA2 Escherichia coli 99 1775, a genome-scale metabolic model of Escherichia coli 99 1775, version 2.01: 18 reactions and 27 genes.

1. 5-Hydroxy-L-Tryptophan Decarboxy-Lyase, EC 4.1.1.28
   5-hydroxy-L-tryptophan + H+ => CO2 + Serotonin  (cytosol)
   Genes: BB93_RS03305 or WP_001005582.1
   MetaNetX MNXR95078

2. 5-Hydroxykynurenamine Decarboxy-Lyase, EC 4.1.1.28
   5-hydroxykynurenine + H+ => 5-Hydroxykynurenamine + CO2  (cytosol)
   Genes: WP_001005582.1 or BB93_RS03305
   MetaNetX MNXR279

3. Acetyl Coenzyme A C-Acetyltransferase, EC 2.3.1.9
   2 Acetyl-CoA <=> Acetoacetyl-CoA + CoA  (cytosol)
   Genes: (WP_000531969.1 or BB93_RS11045 or WP_000438736.1 or BB93_RS03865) or (BB93_RS11045 or BB93_RS03865 or WP_000656027.1 or BB93_RS08755)
   Rhea 21039; KEGG R00238; MetaNetX MNXR95194

4. anthranilate synthase, EC 4.1.3.27
   chorismate + L-glutamine => anthranilate + L-glutamate + H+ + Pyruvate  (cytosol)
   Genes: 1005438.3.1633_2_5.peg or 1005438.3.1634_1.peg
   MetaNetX MNXR32743

5. anthranilate phosphoribosyltransferase, EC 2.4.2.18
   anthranilate + 5-Phospho-alpha-D-ribose 1-diphosphate => Diphosphate + N-(5-Phospho-D-ribosyl)anthranilate  (cytosol)
   Genes: 1005438.3.1633_2_5.peg
   MetaNetX MNXR68365

6. phosphoribosylanthranilate isomerase, EC 5.3.1.24
   N-(5-Phospho-D-ribosyl)anthranilate <=> 1-(2-Carboxyphenylamino)-1-deoxy-D-ribulose 5-phosphate  (cytosol)
   Genes: 1005438.3.1632_9_6.peg
   MetaNetX MNXR4422

7. indole-3-glycerol-phosphate synthase, EC 4.1.1.48
   1-(2-Carboxyphenylamino)-1-deoxy-D-ribulose 5-phosphate + H+ => C-(3-Indolyl)-glycerol 3-phosphate + CO2 + H2O  (cytosol)
   Genes: 1005438.3.1632_9_6.peg
   MetaNetX MNXR3091

8. tryptophan synthase (indoleglycerol phosphate), EC 4.2.1.20
   C-(3-Indolyl)-glycerol 3-phosphate + L-serine => Glyceraldehyde 3-phosphate + H2O + L-tryptophan  (cytosol)
   Genes: 1005438.3.1630_10.peg or 1005438.3.1631_11.peg
   MetaNetX MNXR7565

9. (1S,2R)-1-C-(indol-3-yl)glycerol 3-phosphate, EC 4.2.1.20
   C-(3-Indolyl)-glycerol 3-phosphate <=> Glyceraldehyde 3-phosphate + Indole  (cytosol)
   Genes: (BB93_RS16170 and BB93_RS16175) or BB93_RS21500
   MetaNetX MNXR9546

10. tryptophan synthase (indole), EC 4.2.1.122, 4.2.1.20
   Indole + L-serine => H2O + L-tryptophan  (cytosol)
   Genes: (BB93_RS16170 and BB93_RS16175) or BB93_RS21500

11. L-Tryptophan Decarboxy-Lyase, EC 4.1.1.28
   H+ + L-tryptophan => CO2 + Tryptamine  (cytosol)
   Genes: BB93_RS03305 or WP_001005582.1
   Rhea 30342; KEGG R00685; MetaNetX MNXR101250

12. Tryptophan 2-monooxygenase, EC 1.13.12.3
   O2 + L-tryptophan => CO2 + H2O + Indole-3-acetamide  (cytosol)
   MetaNetX MNXR7538

13. Tryptophanase (L-tryptophan) irreversible
   H2O + L-tryptophan => Indole + Ammonium + Pyruvate  (cytosol)

14. anthranilate synthase 2, EC 4.1.3.27
   chorismate + Ammonium => anthranilate + H2O + H+ + Pyruvate  (cytosol)
   Genes: (BB93_RS16155 and BB93_RS16160) or (WP_000052201.1 or BB93_RS21685)
   MetaNetX MNXR81688

15. 5-(2-Formylethyl)-4,6-dihydroxypicolinate: NADP+ Oxidoreductase
   5-(beta-Formylethyl)-4,6-dihydroxypicolinate + H2O + NADP+ <=> 5-(beta-Carboxyethyl)-4,6-dihydroxypicolinate + 2 H+ + NADPH  (cytosol)
   Genes: WP_000799956.1 or BB93_RS06150

16. 5-(2-Formylethyl)-4,6-dihydroxypicolinate: NAD+ Oxidoreductase
   5-(beta-Formylethyl)-4,6-dihydroxypicolinate + H2O + NAD+ <=> 5-(beta-Carboxyethyl)-4,6-dihydroxypicolinate + 2 H+ + NADH  (cytosol)
   Genes: BB93_RS06150 or WP_000799956.1

17. Catalase, EC 1.11.1.6
   2 3-hydroxyanthranilate + 4 O2 => Cinnavalininate + 2 Hydrogen peroxide + 4 H+ + 2 superoxide  (cytosol)
   Genes: WP_000488340.1 or BB93_RS03370 or BB93_RS14120 or BB93_RS22105
   KEGG R02670

18. Picolinic Acid Decarboxylase, EC 4.1.1.45
   cis,cis-2-amino-3-(3-oxoprop-1-enyl)but-2-enedioate + H+ => 2-aminomuconate 6-semialdehyde(1-) + CO2  (cytosol)
   Genes: WP_001301499.1
   Rhea 16560; KEGG R04323; MetaNetX MNXR102410

Subsystem: Tryptophan metabolism